KBase model GCF_000021885.1: Fatty acid elongation
Organism: Glaesserella parasuis SH0165
17 reactions and 2 genes.
The model file names no subsystems; reactions are grouped by the subsystem or pathway that their identifiers have in BiGG, VMH, KEGG or MetaCyc, so a group may be only a fragment of its pathway.

1. (S)-3-Hydroxyhexadecanoyl-CoA:NAD+ oxidoreductase (rxn03239_c0), EC 1.1.1.211, 1.1.1.35
   NAD + (S)-3-Hydroxyhexadecanoyl-CoA <=> NADH + H+ + 3-Oxopalmitoyl-CoA  (cytosol)
   Genes: HAPS_RS03300

2. myristoyl-CoA:acetylCoA C-myristoyltransferase (rxn02804_c0), EC 2.3.1.155, 2.3.1.16
   Acetyl-CoA + Myristoyl-CoA <=> CoA + 3-Oxopalmitoyl-CoA  (cytosol)
   Genes: HAPS_RS03305

3. Hexanoyl-CoA:acetyl-CoA C-acyltransferase (rxn03248_c0), EC 2.3.1.16
   Acetyl-CoA + Hexanoyl-CoA <=> CoA + 3-Oxooctanoyl-CoA  (cytosol)
   Genes: HAPS_RS03305

4. (S)-Hydroxyoctanoyl-CoA:NAD+ oxidoreductase (rxn03246_c0), EC 1.1.1.211, 1.1.1.35
   NAD + (S)-Hydroxyoctanoyl-CoA <=> NADH + H+ + 3-Oxooctanoyl-CoA  (cytosol)
   Genes: HAPS_RS03300

5. (S)-Hydroxydecanoyl-CoA hydro-lyase (rxn03245_c0), EC 4.2.1.17, 4.2.1.74
   (S)-Hydroxydecanoyl-CoA <=> H2O + (2E)-Decenoyl-CoA  (cytosol)
   Genes: HAPS_RS03300

6. (S)-3-Hydroxydodecanoyl-CoA hydro-lyase (rxn02911_c0), EC 4.2.1.17, 4.2.1.74
   (S)-3-Hydroxydodecanoyl-CoA <=> H2O + (2E)-Dodecenoyl-CoA  (cytosol)
   Genes: HAPS_RS03300

7. (S)-3-Hydroxytetradecanoyl-CoA:NAD+ oxidoreductase (rxn06777_c0), EC 1.1.1.211, 1.1.1.35
   NAD + (S)-3-Hydroxytetradecanoyl-CoA <=> NADH + H+ + 3-Oxotetradecanoyl-CoA  (cytosol)
   Genes: HAPS_RS03300

8. Lauroyl-CoA:acetyl-CoA C-acyltransferase (rxn06510_c0), EC 2.3.1.16
   Acetyl-CoA + Lauroyl-CoA <=> CoA + 3-Oxotetradecanoyl-CoA  (cytosol)
   Genes: HAPS_RS03305

9. (S)-3-Hydroxyhexadecanoyl-CoA hydro-lyase (rxn03240_c0), EC 4.2.1.17, 4.2.1.74
   (S)-3-Hydroxyhexadecanoyl-CoA <=> H2O + (2E)-Hexadecenoyl-CoA  (cytosol)
   Genes: HAPS_RS03300

10. (S)-Hydroxydecanoyl-CoA:NAD+ oxidoreductase (rxn03244_c0), EC 1.1.1.211, 1.1.1.35
   NAD + (S)-Hydroxydecanoyl-CoA <=> NADH + H+ + 3-Oxodecanoyl-CoA  (cytosol)
   Genes: HAPS_RS03300

11. Octanoyl-CoA:acetyl-CoA C-acyltransferase (rxn02680_c0), EC 2.3.1.16
   Acetyl-CoA + Octanoyl-CoA <=> CoA + 3-Oxodecanoyl-CoA  (cytosol)
   Genes: HAPS_RS03305

12. (S)-Hydroxyoctanoyl-CoA hydro-lyase (rxn03247_c0), EC 4.2.1.17, 4.2.1.74
   (S)-Hydroxyoctanoyl-CoA <=> H2O + (2E)-Octenoyl-CoA  (cytosol)
   Genes: HAPS_RS03300

13. Decanoyl-CoA:acetyl-CoA C-acyltransferase (rxn03243_c0), EC 2.3.1.16
   Acetyl-CoA + Decanoyl-CoA <=> CoA + 3-Oxododecanoyl-CoA  (cytosol)
   Genes: HAPS_RS03305

14. (S)-3-Hydroxydodecanoyl-CoA:NAD+ oxidoreductase (rxn03242_c0), EC 1.1.1.211, 1.1.1.35
   NAD + (S)-3-Hydroxydodecanoyl-CoA <=> NADH + H+ + 3-Oxododecanoyl-CoA  (cytosol)
   Genes: HAPS_RS03300

15. (S)-Hydroxyhexanoyl-CoA:NAD+ oxidoreductase (rxn03249_c0), EC 1.1.1.211, 1.1.1.35
   NAD + (S)-Hydroxyhexanoyl-CoA <=> NADH + H+ + 3-Oxohexanoyl-CoA  (cytosol)
   Genes: HAPS_RS03300

16. butanoyl-CoA:acetyl-CoA C-butanoyltransferase (rxn00874_c0), EC 2.3.1.16, 2.3.1.9
   Acetyl-CoA + Butyryl-CoA <=> CoA + 3-Oxohexanoyl-CoA  (cytosol)
   Genes: HAPS_RS03305 or HAPS_RS03305

17. (S)-3-Hydroxytetradecanoyl-CoA hydro-lyase (rxn03241_c0), EC 4.2.1.17, 4.2.1.74
   (S)-3-Hydroxytetradecanoyl-CoA <=> H2O + (2E)-Tetradecenoyl-CoA  (cytosol)
   Genes: HAPS_RS03300

Genes: HAPS_RS03300, HAPS_RS03305